Pathway: Lysosome - Pseudoalteromonas sp. PS1M3
KEGG pathway psps04142
Organism: Pseudoalteromonas sp. PS1M3 (Prokaryotes > Bacteria > other Gammaproteobacteria > Pseudoalteromonas)
Projected from a reference pathway through KEGG orthologs, so not all of it need apply to this organism.
Only part of this genome's gene assignments is listed here.
Class: Cellular Processes > Transport and catabolism

## Genes
* PS1M3_07440: acid phosphatase [K14379; EC 3.1.3.2]
